Terpenoid backbone biosynthesis in Bacteroides vulgatus ERR1203951
Subsystem of AGORA2 Bacteroides vulgatus ERR1203951, a genome-scale metabolic model of Bacteroides vulgatus ERR1203951, version 2.01. It holds 12 reactions and 8 genes.

1. 1-deoxy-D-xylulose 5-phosphate synthase (DXPS), EC 4.1.3.37
   Glyceraldehyde 3-phosphate + proton + Pyruvate => Carbon dioxide + 1-deoxy-D-xylulose 5-phosphate  (cytosol)
   Genes: ERR1203951.contigs.RAST.CDS.542 or ERR1203951.contigs.RAST.CDS.1841

2. 1-deoxy-D-xylulose reductoisomerase, reversible (DXPRIr), EC 1.1.1.267
   1-deoxy-D-xylulose 5-phosphate + proton + Nicotinamide adenine dinucleotide phosphate - reduced <=> 2-C-methyl-D-erythritol 4-phosphate + Nicotinamide adenine dinucleotide phosphate  (cytosol)
   Genes: ERR1203951.contigs.RAST.CDS.1656

3. 2-C-methyl-D-erythritol 4-phosphate cytidylyltransferase (MEPCT), EC 2.7.7.60
   2-C-methyl-D-erythritol 4-phosphate + CTP + proton => 4-(cytidine 5-diphospho)-2-C-methyl-D-erythritol + Diphosphate  (cytosol)
   Genes: ERR1203951.contigs.RAST.CDS.1048

4. 4-(cytidine 5-diphospho)-2-C-methyl-D-erythritol kinase (CDPMEK), EC 2.7.1.148
   4-(cytidine 5-diphospho)-2-C-methyl-D-erythritol + ATP => 2-phospho-4-(cytidine 5-diphospho)-2-C-methyl-D-erythritol + ADP + proton  (cytosol)
   Genes: ERR1203951.contigs.RAST.CDS.4289

5. 2-C-methyl-D-erythritol 2,4-cyclodiphosphate synthase (MECDPS), EC 4.6.1.12
   2-phospho-4-(cytidine 5-diphospho)-2-C-methyl-D-erythritol => 2-C-methyl-D-erythritol 2,4-cyclodiphosphate + CMP  (cytosol)
   Genes: ERR1203951.contigs.RAST.CDS.1669

6. 2C-methyl-D-erythritol 2,4 cyclodiphosphate dehydratase (MECDPDH2), EC 1.17.7.1
   2-C-methyl-D-erythritol 2,4-cyclodiphosphate + Nicotinamide adenine dinucleotide - reduced => 1-hydroxy-2-methyl-2-(E)-butenyl 4-diphosphate + Water + Nicotinamide adenine dinucleotide  (cytosol)
   Genes: ERR1203951.contigs.RAST.CDS.435

7. 1-hydroxy-2-methyl-2-(E)-butenyl 4-diphosphate reductase (dmpp) (DMPPS), EC 1.17.1.2
   1-hydroxy-2-methyl-2-(E)-butenyl 4-diphosphate + proton + Nicotinamide adenine dinucleotide - reduced => Dimethylallyl diphosphate + Water + Nicotinamide adenine dinucleotide  (cytosol)
   Genes: ERR1203951.contigs.RAST.CDS.4626

8. 4-hydroxy-3-methylbut-2-enyl diphosphate reductase (NADP), reversible (DMPPS2r), EC 1.17.1.2
   1-hydroxy-2-methyl-2-(E)-butenyl 4-diphosphate + proton + Nicotinamide adenine dinucleotide phosphate - reduced <=> Dimethylallyl diphosphate + Water + Nicotinamide adenine dinucleotide phosphate  (cytosol)
   Genes: ERR1203951.contigs.RAST.CDS.4626

9. 1-hydroxy-2-methyl-2-(E)-butenyl 4-diphosphate reductase (ipdp) (IPDPS), EC 1.17.1.2
   1-hydroxy-2-methyl-2-(E)-butenyl 4-diphosphate + proton + Nicotinamide adenine dinucleotide - reduced => Water + Isopentenyl diphosphate + Nicotinamide adenine dinucleotide  (cytosol)
   Genes: ERR1203951.contigs.RAST.CDS.4626

10. all-trans-Heptaprenyltransferase (HETT), EC 2.5.1.90
   all-trans-Heptaprenyl diphosphate + Isopentenyl diphosphate => all-trans-Octaprenyl diphosphate + Diphosphate  (cytosol)

11. prenyl transferase (PREN), EC 2.5.1.30
   Farnesyl diphosphate + 4 Isopentenyl diphosphate => all-trans-Heptaprenyl diphosphate + 4 Diphosphate  (cytosol)

12. isopentenyl-diphosphateNAD(P)+ oxidoreductase (IPDPS2), EC 1.17.1.2
   1-hydroxy-2-methyl-2-(E)-butenyl 4-diphosphate + proton + Nicotinamide adenine dinucleotide phosphate - reduced => Water + Isopentenyl diphosphate + Nicotinamide adenine dinucleotide phosphate  (cytosol)
   Genes: ERR1203951.contigs.RAST.CDS.4626

Genes: ERR1203951.contigs.RAST.CDS.4289, ERR1203951.contigs.RAST.CDS.4626, ERR1203951.contigs.RAST.CDS.1656, ERR1203951.contigs.RAST.CDS.542, ERR1203951.contigs.RAST.CDS.1841, ERR1203951.contigs.RAST.CDS.435, ERR1203951.contigs.RAST.CDS.1669, ERR1203951.contigs.RAST.CDS.1048